Path2Models BMID000000140334: Benzoate degradation
Organism: Gluconacetobacter xylinus (strain NBRC 3288 / BCRC 11682 / LMG 1693)
11 reactions and 19 genes.
The model assigns no subsystems; reactions are grouped by the KEGG pathway of their KEGG reaction, so a group may be only a fragment of its pathway. Arrows are two-way because the pipeline did not curate directions.

- H2O + crotonoyl-CoA(4-) <-> (S)-3-hydroxybutanoyl-CoA(4-) in the intracellular. (S)-3-Hydroxybutanoyl-CoA hydro-lyase (EC 4.2.1.-, 4.2.1.116, 4.2.1.17, 4.2.1.55), encoded by GLX_18280.
- 3-carboxy-cis,cis-muconate(3-) <-> 2-(carboxylatomethyl)-5-oxo-2,5-dihydrofuran-2-ide-3-carboxylate in the intracellular. 3-carboxy-2,5-dihydro-5-oxofuran-2-acetate lyase (decyclizing) (EC 5.5.1.5), encoded by MetaCyc_GHBT_581_MONOMER.
- H2O + 2-Hydroxy-2,4-pentadienoate <-> 4-hydroxy-2-oxopentanoate in the intracellular. R02601 (EC 4.2.1.-, 4.2.1.80), encoded by MetaCyc_GHBT_121_MONOMER.
- pyruvate + acetaldehyde <-> 4-hydroxy-2-oxopentanoate in the intracellular. 4-hydroxy-2-oxopentanoate pyruvate-lyase (acetaldehyde-forming) (EC 4.1.3.39), encoded by MetaCyc_GHBT_2492_MONOMER.
- H(+) + maleylacetate + NADPH <-> NADP(+) + 3-oxoadipate in the intracellular. 3-oxoadipate:NADP+ oxidoreductase (EC 1.3.1.32), encoded by MetaCyc_GHBT_1198_MONOMER.
- H2O + 5-oxo-4,5-dihydro-2-furylacetate <-> H(+) + 3-oxoadipate in the intracellular. 4-carboxymethylbut-3-en-4-olide enol-lactonohydrolase (EC 3.1.1.24), no gene assigned.
- H(+) + 3-carboxy-cis,cis-muconate(3-) <-> 2-(carboxylatomethyl)-5-oxo-2,5-dihydro-2-furoate(2-) in the intracellular. 2-Carboxy-2,5-dihydro-5-oxofuran-2-acetate lyase (decyclizing) (EC 5.5.1.2), encoded by MetaCyc_GHBT_757_MONOMER.
- H(+) + 2-(carboxylatomethyl)-5-oxo-2,5-dihydro-2-furoate(2-) <-> CO(2) + 5-oxo-4,5-dihydro-2-furylacetate in the intracellular. 4-Carboxymuconolactone carboxy-lyase (EC 4.1.1.44), encoded by GLX_00690 or MetaCyc_GHBT_75_MONOMER.
- 2 H(+) + 3-carboxy-cis,cis-muconate(3-) <-> 3,4-dihydroxybenzoate + dioxygen in the intracellular. Protocatechuate:oxygen 3,4-oxidoreductase (decyclizing) (EC 1.13.11.3), no gene assigned.
- H2O + 4-hydroxybenzoyl-CoA(4-) <-> H(+) + CoA + 4-hydroxybenzoate in the intracellular. 4-Hydroxybenzoyl-CoA hydrolase (EC 3.1.2.23), encoded by MetaCyc_GHBT_1373_MONOMER.
- H(+) + NADH(2-) + acetyl-CoA(4-) <-> CoA + acetaldehyde + NAD(+) in the intracellular. acetaldehyde:NAD+ oxidoreductase (CoA-acetylating) (EC 1.2.1.10), encoded by MetaCyc_GHBT_76_MONOMER or MetaCyc_GHBT_169_MONOMER or MetaCyc_GHBT_277_MONOMER or MetaCyc_GHBT_603_MONOMER or MetaCyc_GHBT_604_MONOMER or MetaCyc_GHBT_605_MONOMER or MetaCyc_GHBT_797_MONOMER or MetaCyc_GHBT_1177_MONOMER or MetaCyc_GHBT_1198_MONOMER or MetaCyc_GHBT_1659_MONOMER or MetaCyc_GHBT_2539_MONOMER.

Genes: GLX_18280, GLX_00690, MetaCyc_GHBT_75_MONOMER, MetaCyc_GHBT_581_MONOMER, MetaCyc_GHBT_121_MONOMER, MetaCyc_GHBT_1198_MONOMER, MetaCyc_GHBT_757_MONOMER, MetaCyc_GHBT_2492_MONOMER, MetaCyc_GHBT_1373_MONOMER, MetaCyc_GHBT_76_MONOMER, MetaCyc_GHBT_169_MONOMER, MetaCyc_GHBT_277_MONOMER, MetaCyc_GHBT_603_MONOMER, MetaCyc_GHBT_604_MONOMER, MetaCyc_GHBT_605_MONOMER, MetaCyc_GHBT_797_MONOMER, MetaCyc_GHBT_1177_MONOMER, MetaCyc_GHBT_1659_MONOMER, MetaCyc_GHBT_2539_MONOMER